AGORA2 Streptococcus pneumoniae 2071004: Lysine metabolism
Organism: Streptococcus pneumoniae 2071004
8 reactions and 8 genes.

- L-Aspartate 4-semialdehyde + Pyruvate <-> 4-hydroxy-tetrahydrodipicolinate + H2O + H+ in the cytosol. 4-hydroxy-tetrahydrodipicolinate synthase, encoded by 914135.3.1703.peg or 914135.3.974.peg.
- 4-hydroxy-tetrahydrodipicolinate + H+ + NADH <-> H2O + NAD+ + 2,3,4,5-Tetrahydrodipicolinate in the cytosol. 4-hydroxy-tetrahydrodipicolinate reductase, encoded by 914135.3.1476.peg.
- L-glutamate + H2O + H+ + 2,3,4,5-Tetrahydrodipicolinate -> LL-2,6-Diaminoheptanedioate + 2-Oxoglutarate in the cytosol. L,L-diaminopimelate aminotransferase (irreversible), encoded by 914135.3.2001.peg.
- 2-Oxoglutarate + N6-Acetyl-LL-2,6-diaminoheptanedioate <-> N Acetyl L 2 amino 6 oxopimelate + L-glutamate in the cytosol. Acetyl-L,L-diaminopimelate aminotransferase (EC 2.6.1.-), encoded by 914135.3.2000.peg.
- H2O + H+ + 2,3,4,5-Tetrahydrodipicolinate -> L-2-Amino-6-oxopimelate in the cytosol. 2,3,4,5-Tetrahydrodipicolinate conversion to L-2-Amino-6-oxopimelate (spontaneous), no gene assigned.
- H2O + N6-Acetyl-LL-2,6-diaminoheptanedioate -> LL-2,6-Diaminoheptanedioate + Acetate in the cytosol. N-acetyl-L,L-diaminopimelate deacetylase irreversible, encoded by AMCSP07_RS12955.
- meso-2,6-Diaminoheptanedioate + H+ -> CO2 + L-lysine in the cytosol. diaminopimelate decarboxylase (EC 4.1.1.20), encoded by AMCSP07_RS12300.
- H+ + L-lysine -> 1,5-Diaminopentane + CO2 in the cytosol. lysine decarboxylase (EC 4.1.1.18), encoded by AMCSP07_RS07430.

Genes: 914135.3.2001.peg, 914135.3.1476.peg, 914135.3.1703.peg, 914135.3.974.peg, 914135.3.2000.peg, AMCSP07_RS12955, AMCSP07_RS12300, AMCSP07_RS07430